A KEGG organism pathway
Organism: Klebsiella grimontii (Prokaryotes > Bacteria > Enterobacteria > Klebsiella)
Projected from a reference pathway through KEGG orthologs, so not all of it need apply to this organism.

Reaction sequence 1
Step 1: Pyruvate => (S)-2-Acetolactate. (S)-2-Acetolactate + CO2 <=> 2 Pyruvate (R00226, EC 2.2.1.6). Catalysed by acetolactate synthase I/II/III large subunit: ilvB (JJJ10_00170), alsS (JJJ10_12295), ilvI (JJJ10_23385), JJJ10_25825, JJJ10_26865; acetolactate synthase I/III small subunit: ilvN (JJJ10_00175), ilvN (JJJ10_23380); acetolactate synthase II small subunit: ilvM (JJJ10_26860).
Step 2: (S)-2-Acetolactate <=> 3-Hydroxy-3-methyl-2-oxobutanoic acid (R05071, EC 1.1.1.86). Catalysed by ketol-acid reductoisomerase: ilvC (JJJ10_26835).
Step 3: 3-Hydroxy-3-methyl-2-oxobutanoic acid => (R)-2,3-Dihydroxy-3-methylbutanoate. (R)-2,3-Dihydroxy-3-methylbutanoate + NADP+ <=> 3-Hydroxy-3-methyl-2-oxobutanoic acid + NADPH + H+ (R04440, EC 1.1.1.86). Catalysed by ketol-acid reductoisomerase: ilvC.
Alternative to steps 2-3: (S)-2-Acetolactate => (R)-2,3-Dihydroxy-3-methylbutanoate. (R)-2,3-Dihydroxy-3-methylbutanoate + NADP+ <=> (S)-2-Acetolactate + NADPH + H+ (R04439, EC 1.1.1.86). Catalysed by ketol-acid reductoisomerase: ilvC.
Step 4: (R)-2,3-Dihydroxy-3-methylbutanoate => 3-Methyl-2-oxobutanoic acid. (R)-2,3-Dihydroxy-3-methylbutanoate <=> 3-Methyl-2-oxobutanoic acid + H2O (R04441, EC 4.2.1.9). Catalysed by dihydroxy-acid dehydratase: ilvD (JJJ10_26850).
Step 5: 3-Methyl-2-oxobutanoic acid <=> L-Valine. L-Valine + 2-Oxoglutarate <=> 3-Methyl-2-oxobutanoic acid + L-Glutamate (R01214, EC 2.6.1.42). Catalysed by branched-chain amino acid aminotransferase: JJJ10_17915, JJJ10_26855.
Step 6: New starting compound: 2-Oxobutanoate => (S)-2-Aceto-2-hydroxybutanoate. Pyruvate + 2-Oxobutanoate <=> (S)-2-Aceto-2-hydroxybutanoate + CO2 (R08648, EC 2.2.1.6). Catalysed by acetolactate synthase I/II/III large subunit: ilvB, alsS, ilvI, JJJ10_25825, JJJ10_26865; acetolactate synthase I/III small subunit: ilvN; acetolactate synthase II small subunit: ilvM.
Step 7: (S)-2-Aceto-2-hydroxybutanoate <=> (R)-3-Hydroxy-3-methyl-2-oxopentanoate (R05069, EC 1.1.1.86). Catalysed by ketol-acid reductoisomerase: ilvC.
Step 8: (R)-3-Hydroxy-3-methyl-2-oxopentanoate => (R)-2,3-Dihydroxy-3-methylpentanoate. (R)-2,3-Dihydroxy-3-methylpentanoate + NADP+ <=> (R)-3-Hydroxy-3-methyl-2-oxopentanoate + NADPH + H+ (R05068, EC 1.1.1.86). Catalysed by ketol-acid reductoisomerase: ilvC.
Step 9: (R)-2,3-Dihydroxy-3-methylpentanoate => (S)-3-Methyl-2-oxopentanoic acid. (R)-2,3-Dihydroxy-3-methylpentanoate <=> (S)-3-Methyl-2-oxopentanoic acid + H2O (R05070, EC 4.2.1.9). Catalysed by dihydroxy-acid dehydratase: ilvD.
Step 10: (S)-3-Methyl-2-oxopentanoic acid <=> L-Isoleucine. L-Isoleucine + 2-Oxoglutarate <=> (S)-3-Methyl-2-oxopentanoic acid + L-Glutamate (R02199, EC 2.6.1.42). Catalysed by branched-chain amino acid aminotransferase: JJJ10_17915, JJJ10_26855.

Reaction sequence 2
Step 1: Oxaloacetate + Acetyl-CoA => Citrate. Citrate + CoA <=> Acetyl-CoA + H2O + Oxaloacetate (R00351, EC 2.3.3.1). Catalysed by citrate synthase: JJJ10_09190, gltA (JJJ10_19635).
Step 2: Citrate => Isocitrate. Citrate <=> cis-Aconitate + H2O (R01325, EC 4.2.1.3). Catalysed by aconitate hydratase 2 / 2-methylisocitrate dehydratase: acnB (JJJ10_23175); aconitate hydratase A / 2-methylisocitrate dehydratase: acnA (JJJ10_16110). Then: Isocitrate <=> cis-Aconitate + H2O (R01900, EC 4.2.1.3). Catalysed by aconitate hydratase 2 / 2-methylisocitrate dehydratase: acnB; aconitate hydratase A / 2-methylisocitrate dehydratase: acnA. Alternatively: Citrate <=> Isocitrate (R01324, EC 4.2.1.3). Catalysed by aconitate hydratase 2 / 2-methylisocitrate dehydratase: acnB; aconitate hydratase A / 2-methylisocitrate dehydratase: acnA.
Step 3: Isocitrate => 2-Oxoglutarate. Isocitrate + NADP+ <=> Oxalosuccinate + NADPH + H+ (R01899, EC 1.1.1.42). Catalysed by isocitrate dehydrogenase: icd (JJJ10_16975). Then: Oxalosuccinate <=> 2-Oxoglutarate + CO2 (R00268, EC 1.1.1.42). Catalysed by isocitrate dehydrogenase: icd. Alternatively: Isocitrate + NADP+ <=> 2-Oxoglutarate + CO2 + NADPH + H+ (R00267, EC 1.1.1.42). Catalysed by isocitrate dehydrogenase: icd.

Reaction sequence 3
Step 1: L-Glutamate => N-Acetyl-L-glutamate. Acetyl-CoA + L-Glutamate <=> CoA + N-Acetyl-L-glutamate (R00259, EC 2.3.1.1). Catalysed by amino-acid N-acetyltransferase: argA (JJJ10_05380).
Step 2: N-Acetyl-L-glutamate => N-Acetyl-L-glutamate 5-phosphate. ATP + N-Acetyl-L-glutamate <=> ADP + N-Acetyl-L-glutamate 5-phosphate (R02649, EC 2.7.2.8). Catalysed by acetylglutamate kinase: argB (JJJ10_26965).
Step 3: N-Acetyl-L-glutamate 5-phosphate => N-Acetyl-L-glutamate 5-semialdehyde. N-Acetyl-L-glutamate 5-semialdehyde + Orthophosphate + NADP+ <=> N-Acetyl-L-glutamate 5-phosphate + NADPH + H+ (R03443, EC 1.2.1.38). Catalysed by N-acetyl-gamma-glutamyl-phosphate reductase: argC (JJJ10_26970).
Step 4: N-Acetyl-L-glutamate 5-semialdehyde => N-Acetylornithine. N-Acetylornithine + 2-Oxoglutarate <=> N-Acetyl-L-glutamate 5-semialdehyde + L-Glutamate (R02283, EC 2.6.1.11). Catalysed by acetylornithine/N-succinyldiaminopimelate aminotransferase: JJJ10_02035.
Step 5: N-Acetylornithine => L-Ornithine. N-Acetylornithine + H2O <=> Acetate + L-Ornithine (R00669, EC 3.5.1.16). Catalysed by acetylornithine deacetylase: argE (JJJ10_15425), argE (JJJ10_26975).

Reaction sequence 4
Step 1: 3-Methyl-2-oxobutanoic acid + Acetyl-CoA => alpha-Isopropylmalate. alpha-Isopropylmalate + CoA <=> Acetyl-CoA + 3-Methyl-2-oxobutanoic acid + H2O (R01213, EC 2.3.3.13). Catalysed by 2-isopropylmalate synthase: leuA (JJJ10_06475), leuA (JJJ10_23405).
Step 2: alpha-Isopropylmalate => (2R,3S)-3-Isopropylmalate. alpha-Isopropylmalate <=> 2-Isopropylmaleate + H2O (R03968, EC 4.2.1.33). Catalysed by 3-isopropylmalate/(R)-2-methylmalate dehydratase large subunit: leuC (JJJ10_23415); 3-isopropylmalate/(R)-2-methylmalate dehydratase small subunit: leuD (JJJ10_23420). Then: (2R,3S)-3-Isopropylmalate <=> 2-Isopropylmaleate + H2O (R04001, EC 4.2.1.33). Catalysed by 3-isopropylmalate/(R)-2-methylmalate dehydratase large subunit: leuC; 3-isopropylmalate/(R)-2-methylmalate dehydratase small subunit: leuD.
Step 3: (2R,3S)-3-Isopropylmalate => 4-Methyl-2-oxopentanoate. (2R,3S)-3-Isopropylmalate + NAD+ <=> (2S)-2-Isopropyl-3-oxosuccinate + NADH + H+ (R04426, EC 1.1.1.85). Catalysed by 3-isopropylmalate dehydrogenase: leuB (JJJ10_23410). Then: 4-Methyl-2-oxopentanoate + CO2 <=> (2S)-2-Isopropyl-3-oxosuccinate (R01652). Non-enzymatic.

Reaction sequence 5
Step 1: Pyruvate + Thiamin diphosphate => 2-(alpha-Hydroxyethyl)thiamine diphosphate. Pyruvate + Thiamin diphosphate <=> 2-(alpha-Hydroxyethyl)thiamine diphosphate + CO2 (R00014, EC 1.2.4.1, 2.2.1.6). Catalysed by pyruvate dehydrogenase E1 component: aceE (JJJ10_23205); acetolactate synthase I/II/III large subunit: ilvB, alsS, ilvI, JJJ10_25825, JJJ10_26865; acetolactate synthase I/III small subunit: ilvN; acetolactate synthase II small subunit: ilvM.
Step 2: 2-(alpha-Hydroxyethyl)thiamine diphosphate + Enzyme N6-(lipoyl)lysine <=> [Dihydrolipoyllysine-residue acetyltransferase] S-acetyldihydrolipoyllysine + Thiamin diphosphate (R03270, EC 1.2.4.1). Catalysed by pyruvate dehydrogenase E1 component: aceE.
Step 3: [Dihydrolipoyllysine-residue acetyltransferase] S-acetyldihydrolipoyllysine => Acetyl-CoA + Enzyme N6-(dihydrolipoyl)lysine. Acetyl-CoA + Enzyme N6-(dihydrolipoyl)lysine <=> CoA + [Dihydrolipoyllysine-residue acetyltransferase] S-acetyldihydrolipoyllysine (R02569, EC 2.3.1.12). Catalysed by pyruvate dehydrogenase E2 component (dihydrolipoyllysine-residue acetyltransferase): JJJ10_14220, aceF (JJJ10_23200).
Alternative to steps 1-3: Pyruvate => Acetyl-CoA. Pyruvate + CoA + NAD+ <=> Acetyl-CoA + CO2 + NADH + H+ (R00209, EC 1.2.1.104). Catalysed by pyruvate dehydrogenase E1 component: aceE; dihydrolipoyl dehydrogenase: lpdA (JJJ10_14225), lpdA (JJJ10_23195); pyruvate dehydrogenase E2 component (dihydrolipoyllysine-residue acetyltransferase): JJJ10_14220, aceF. Alternatively: 2 Reduced ferredoxin + Acetyl-CoA + CO2 + 2 H+ <=> 2 Oxidized ferredoxin + Pyruvate + CoA (R01196, EC 1.2.7.1). Catalysed by pyruvate-ferredoxin/flavodoxin oxidoreductase: nifJ (JJJ10_09530), nifJ (JJJ10_15565). Alternatively: Pyruvate + CoA + Oxidized flavodoxin <=> Acetyl-CoA + CO2 + Reduced flavodoxin (R10866, EC 1.2.8.1). Catalysed by pyruvate-ferredoxin/flavodoxin oxidoreductase: nifJ.
Step 4: Enzyme N6-(dihydrolipoyl)lysine => Enzyme N6-(lipoyl)lysine. Enzyme N6-(dihydrolipoyl)lysine + NAD+ <=> Enzyme N6-(lipoyl)lysine + NADH + H+ (R07618, EC 1.8.1.4). Catalysed by dihydrolipoyl dehydrogenase: lpdA.

Reaction sequence 6 (genes listed for only part of it)
Step 1: L-Aspartate => 4-Phospho-L-aspartate. ATP + L-Aspartate <=> ADP + 4-Phospho-L-aspartate (R00480, EC 2.7.2.4). Catalysed by aspartate kinase: lysC (JJJ10_26060).
Step 2: 4-Phospho-L-aspartate => L-Aspartate 4-semialdehyde. L-Aspartate 4-semialdehyde + Orthophosphate + NADP+ <=> 4-Phospho-L-aspartate + NADPH + H+ (R02291, EC 1.2.1.11). Catalysed by aspartate-semialdehyde dehydrogenase: asd (JJJ10_01805).
Step 3: L-Aspartate 4-semialdehyde => L-2,4-Diaminobutanoate. L-Glutamate + L-Aspartate 4-semialdehyde <=> 2-Oxoglutarate + L-2,4-Diaminobutanoate (R06977, EC 2.6.1.76). Catalysed by diaminobutyrate-2-oxoglutarate transaminase: JJJ10_14350.
Step 4: L-2,4-Diaminobutanoate => N(gamma)-Acetyldiaminobutyrate. Reaction R06978. No gene is listed for this step.
Step 5: N(gamma)-Acetyldiaminobutyrate => Ectoine. Reaction R06979. No gene is listed for this step.

Reaction sequence 7 (genes listed for only part of it)
Step 1: Pyruvate => (R)-2-Methylmalate. Reaction R07399. No gene is listed for this step.
Step 2: (R)-2-Methylmalate => 2-Methylmaleate. (R)-2-Methylmalate <=> 2-Methylmaleate + H2O (R03896, EC 4.2.1.35). Catalysed by 3-isopropylmalate/(R)-2-methylmalate dehydratase large subunit: leuC; 3-isopropylmalate/(R)-2-methylmalate dehydratase small subunit: leuD.
Step 3: 2-Methylmaleate => D-erythro-3-Methylmalate. 2-Methylmaleate + H2O <=> D-erythro-3-Methylmalate (R03898, EC 4.2.1.35). Catalysed by 3-isopropylmalate/(R)-2-methylmalate dehydratase large subunit: leuC; 3-isopropylmalate/(R)-2-methylmalate dehydratase small subunit: leuD.
Step 4: D-erythro-3-Methylmalate => 2-Oxobutanoate. 2-Oxobutanoate + CO2 + NADH + H+ <=> D-erythro-3-Methylmalate + NAD+ (R00994, EC 1.1.1.85). Catalysed by 3-isopropylmalate dehydrogenase: leuB.

Further reactions
2-Oxoglutarate <=> L-Glutamate. L-Alanine + 2-Oxoglutarate <=> Pyruvate + L-Glutamate (R00258, EC 2.6.1.2). Catalysed by alanine-synthesizing transaminase: alaA (JJJ10_08140).
Links 2-Oxoglutarate + L-Phenylalanine and L-Glutamate + Phenylpyruvate. L-Phenylalanine + 2-Oxoglutarate <=> Phenylpyruvate + L-Glutamate (R00694, EC 2.6.1.1). Catalysed by aspartate aminotransferase: JJJ10_18085; aspartate aminotransferase: JJJ10_18375.
Links 2-Oxoglutarate + L-Tyrosine and L-Glutamate + 3-(4-Hydroxyphenyl)pyruvate. L-Tyrosine + 2-Oxoglutarate <=> 3-(4-Hydroxyphenyl)pyruvate + L-Glutamate (R00734, EC 2.6.1.1). Catalysed by aspartate aminotransferase: JJJ10_18085; aspartate aminotransferase: JJJ10_18375.
2-Oxoglutarate => Succinyl-CoA. 2-Oxoglutarate + CoA + NAD+ <=> Succinyl-CoA + CO2 + NADH + H+ (R08549, EC 1.2.1.105). Catalysed by 2-oxoglutarate dehydrogenase E1 component: sucA (JJJ10_19610); dihydrolipoyl dehydrogenase: lpdA; 2-oxoglutarate dehydrogenase E2 component (dihydrolipoamide succinyltransferase): odhB (JJJ10_19605).
2-Oxoadipate => Glutaryl-CoA. 2-Oxoadipate + CoA + NAD+ <=> Glutaryl-CoA + CO2 + NADH + H+ (R01933, EC 1.2.1.-). Catalysed by dihydrolipoyl dehydrogenase: lpdA; 2-oxoglutarate dehydrogenase E2 component (dihydrolipoamide succinyltransferase): odhB.
2-Oxoadipate <=> L-2-Aminoadipate. L-2-Aminoadipate + 2-Oxoglutarate <=> 2-Oxoadipate + L-Glutamate (R01939, EC 2.6.1.39). Catalysed by 2-aminoadipate transaminase: JJJ10_03730.
(S)-2-Acetolactate => (R)-Acetoin. (S)-2-Acetolactate <=> (R)-Acetoin + CO2 (R02948, EC 4.1.1.5). Catalysed by acetolactate decarboxylase: budA (JJJ10_12300).
3-Methyl-2-oxobutanoic acid => 2-Methylpropanoyl-CoA. 3-Methyl-2-oxobutanoic acid + CoA + NAD+ <=> 2-Methylpropanoyl-CoA + CO2 + NADH + H+ (R01210, EC 1.2.1.25). Catalysed by dihydrolipoyl dehydrogenase: lpdA.
2-Oxobutanoate <=> (S)-2-Aminobutanoate. (S)-2-Aminobutanoate + 2-Oxoglutarate <=> 2-Oxobutanoate + L-Glutamate (R10991, EC 2.6.1.42). Catalysed by branched-chain amino acid aminotransferase: JJJ10_17915, JJJ10_26855.
(S)-3-Methyl-2-oxopentanoic acid => (S)-2-Methylbutanoyl-CoA. (S)-3-Methyl-2-oxopentanoic acid + CoA + NAD+ <=> (S)-2-Methylbutanoyl-CoA + CO2 + NADH + H+ (R03171, EC 1.2.1.25). Catalysed by dihydrolipoyl dehydrogenase: lpdA.
Oxaloacetate <=> L-Aspartate. L-Aspartate + 2-Oxoglutarate <=> Oxaloacetate + L-Glutamate (R00355, EC 2.6.1.1). Catalysed by aspartate aminotransferase: JJJ10_18085; aspartate aminotransferase: JJJ10_18375.
alpha-Isopropylmalate => (2R,3S)-3-Isopropylmalate. (2R,3S)-3-Isopropylmalate <=> alpha-Isopropylmalate (R10170, EC 4.2.1.33). Catalysed by 3-isopropylmalate/(R)-2-methylmalate dehydratase large subunit: leuC; 3-isopropylmalate/(R)-2-methylmalate dehydratase small subunit: leuD.
(2R,3S)-3-Isopropylmalate => 4-Methyl-2-oxopentanoate. (2R,3S)-3-Isopropylmalate + NAD+ <=> 4-Methyl-2-oxopentanoate + CO2 + NADH + H+ (R10052, EC 1.1.1.85). Catalysed by 3-isopropylmalate dehydrogenase: leuB.
4-Methyl-2-oxopentanoate <=> L-Leucine. L-Leucine + 2-Oxoglutarate <=> 4-Methyl-2-oxopentanoate + L-Glutamate (R01090, EC 2.6.1.42). Catalysed by branched-chain amino acid aminotransferase: JJJ10_17915, JJJ10_26855.
4-Methyl-2-oxopentanoate => 3-Methylbutanoyl-CoA. 4-Methyl-2-oxopentanoate + CoA + NAD+ <=> 3-Methylbutanoyl-CoA + CO2 + NADH + H+ (R01651, EC 1.2.1.25). Catalysed by dihydrolipoyl dehydrogenase: lpdA.
L-Alanine <=> Pyruvate. L-Alanine + Glyoxylate <=> Pyruvate + Glycine (R00369, EC 2.6.1.-). Catalysed by 2-aminoadipate transaminase: JJJ10_03730.
2-(2'-Methylthio)ethylmalic acid <=> 3-(2'-Methylthio)ethylmalic acid (R08620, EC 4.2.1.170). Catalysed by 3-isopropylmalate/(R)-2-methylmalate dehydratase large subunit: leuC.
Links 2-Oxo-5-methylthiopentanoic acid and Homomethionine. 2-Oxo-5-methylthiopentanoic acid + L-Amino acid <=> Homomethionine + 2-Oxo acid (R08622, EC 2.6.1.-). Catalysed by branched-chain amino acid aminotransferase: JJJ10_17915, JJJ10_26855.
2-(3'-Methylthio)propylmalic acid <=> 3-(3'-Methylthio)propylmalic acid (R08624, EC 4.2.1.170). Catalysed by 3-isopropylmalate/(R)-2-methylmalate dehydratase large subunit: leuC.
Links 2-Oxo-6-methylthiohexanoic acid and Dihomomethionine. 2-Oxo-6-methylthiohexanoic acid + L-Amino acid <=> Dihomomethionine + 2-Oxo acid (R08626, EC 2.6.1.-). Catalysed by branched-chain amino acid aminotransferase: JJJ10_17915, JJJ10_26855.
2-(4'-Methylthio)butylmalic acid <=> 3-(4'-Methylthio)butylmalic acid (R08628, EC 4.2.1.170). Catalysed by 3-isopropylmalate/(R)-2-methylmalate dehydratase large subunit: leuC.
2-(5'-Methylthio)pentylmalic acid <=> 3-(5'-Methylthio)pentylmalic acid (R08634, EC 4.2.1.170). Catalysed by 3-isopropylmalate/(R)-2-methylmalate dehydratase large subunit: leuC.
2-(6'-Methylthio)hexylmalic acid <=> 3-(6'-Methylthio)hexylmalic acid (R08641, EC 4.2.1.170). Catalysed by 3-isopropylmalate/(R)-2-methylmalate dehydratase large subunit: leuC.
2-(7'-Methylthio)heptylmalic acid <=> 3-(7'-Methylthio)heptylmalic acid (R08645, EC 4.2.1.170). Catalysed by 3-isopropylmalate/(R)-2-methylmalate dehydratase large subunit: leuC.

This pathway is 2-Oxocarboxylic acid metabolism - Klebsiella grimontii.
KEGG pathway kgr01210
Class: Pathway map

2-Oxocarboxylic acids, also called 2-oxo acids and alpha-keto acids, are the most elementary set of metabolites that includes pyruvate (2-oxopropanoate), 2-oxobutanoate, oxaloacetate (2-oxosuccinate) and 2-oxoglutarate. This diagram illustrates the architecture of chain extension and modification reaction modules for 2-oxocarboxylic acids. The chain extension module RM001 is a tricarboxylic pathway where acetyl-CoA derived carbon is used to extend the chain length by one. The chain modification modules RM002 (including RM032) and RM033, together with a reductive amination step (RC00006 or RC00036), generate basic and branched-chain amino acids, respectively. The modification module RM030 is used in the biosynthesis of glucosinolates, a class of plant secondary metabolites, for conversion to oxime followed by addition of thio-glucose moiety. Furthermore, the chain extension from 2-oxoadipate to 2-oxosuberate is followed by coenzyme B biosynthesis in methonogenic archaea.

Modules complete in this genome
Valine/isoleucine biosynthesis, pyruvate => valine / 2-oxobutanoate => isoleucine (M00019)
Ornithine biosynthesis, glutamate => ornithine (M00028)
Citrate cycle, first carbon oxidation, oxaloacetate => 2-oxoglutarate (M00010)
Citrate cycle, second carbon oxidation, 2-oxoglutarate => oxaloacetate (M00011)
Leucine biosynthesis, 2-oxoisovalerate => 2-oxoisocaproate (M00432)
Pyruvate oxidation, pyruvate => acetyl-CoA (M00307)

Related pathways
Citrate cycle (TCA cycle); Arginine biosynthesis; Alanine, aspartate and glutamate metabolism; Glycine, serine and threonine metabolism; Cysteine and methionine metabolism; Valine, leucine and isoleucine biosynthesis; Lysine biosynthesis; Lysine degradation; Pyruvate metabolism; Propanoate metabolism; Methane metabolism
